# Cardiolipin Biosynthesis CL(i-12:0/i-12:0/i-13:0/23:0) (SMP0431450)

Organism: Mus musculus
Category: Metabolite Pathway / Metabolic

## Description
Cardiolipin (CL) is an important component of the inner mitochondrial membrane where it constitutes about 20% of the total lipid composition. It is essential for the optimal function of numerous enzymes that are involved in mitochondrial energy metabolism (Wikipedia). Cardiolipin biosynthesis occurs mainly in the mitochondria, but there also exists an alternative synthesis route for CDP-diacylglycerol that takes place in the endoplasmic reticulum. This second route may supplement this pathway. All membrane-localized enzymes are coloured dark green in the image. First, dihydroxyacetone phosphate (or glycerone phosphate) from glycolysis is used by the cytosolic enzyme glycerol-3-phosphate dehydrogenase [NAD(+)] to synthesize sn-glycerol 3-phosphate. Second, the mitochondrial outer membrane enzyme glycerol-3-phosphate acyltransferase esterifies an acyl-group to the sn-1 position of sn-glycerol 3-phosphate to form 1-acyl-sn-glycerol 3-phosphate (lysophosphatidic acid or LPA). Third, the enzyme 1-acyl-sn-glycerol-3-phosphate acyltransferase converts LPA into phosphatidic acid (PA or 1,2-diacyl-sn-glycerol 3-phosphate) by esterifying an acyl-group to the sn-2 position of the glycerol backbone. PA is then transferred to the inner mitochondrial membrane to continue cardiolipin synthesis. Fourth, magnesium-dependent phosphatidate cytidylyltransferase catalyzes the conversion of PA into CDP-diacylglycerol. Fifth, CDP-diacylglycerol--glycerol-3-phosphate 3-phosphatidyltransferase synthesizes phosphatidylglycerophosphate (PGP). Sixth, phosphatidylglycerophosphatase and protein-tyrosine phosphatase dephosphorylates PGP to form phosphatidylglycerol (PG). Last, cardiolipin synthase catalyzes the synthesis of cardiolipin by transferring a phosphatidyl group from a second CDP-diacylglycerol to PG. It requires a divalent metal cation cofactor.

## Proteins
Glycerol-3-phosphate dehydrogenase [NAD(+)], cytoplasmic (Gpd1, P13707); Glycerol-3-phosphate dehydrogenase [NAD(+)], cytoplasmic (Gpd1, Q5DTS5); 1-Acyl-sn-glycerol-3-phosphate acyltransferase epsilon (Agpat5, Q9D1E8); 1-acyl-sn-glycerol-3-phosphate acyltransferase epsilon (Agpat5, Q8CGN6); Phosphatidate cytidylyltransferase 2 (Cds2, Q99L43); Phosphatidate cytidylyltransferase 2 (Cds2, Q6NSU1); CDP-diacylglycerol--glycerol-3-phosphate 3-phosphatidyltransferase, mitochondrial (Pgs1, Q8BHF7); CDP-diacylglycerol--glycerol-3-phosphate 3-phosphatidyltransferase, mitochondrial (Pgs1, Q8R4R7); Phosphatidylglycerophosphatase and protein-tyrosine phosphatase 1 (Ptpmt1, Q66GT5); Phosphatidylglycerophosphatase and protein-tyrosine phosphatase 1 (Ptpmt1, Q9D622); Glycerol-3-phosphate acyltransferase; Cardiolipin synthase

## Genes in the diagram
Gpam, Crls1

## Metabolites
CDP-DG(i-12:0/i-12:0); Coenzyme A; Cytidine monophosphate; Cytidine triphosphate; Dihydroxyacetone phosphate; Glycerol 3-phosphate; Hydrogen Ion; Isododecanoyl-CoA; LysoPA(i-12:0/0:0); NAD; NADH; PA(i-12:0/i-12:0); PG(16:0/16:0); PGP(i-12:0/i-12:0); Phosphate; Pyrophosphate; Water

## Reactions among these elements
1. Dihydroxyacetone phosphate + NADH => Glycerol 3-phosphate + NAD; catalysed by Glycerol-3-phosphate dehydrogenase [NAD(+)], cytoplasmic (Gpd1)
2. Isododecanoyl-CoA + Glycerol 3-phosphate => Coenzyme A + LysoPA(i-12:0/0:0); catalysed by Glycerol-3-phosphate acyltransferase
3. LysoPA(i-12:0/0:0) + Isododecanoyl-CoA => PA(i-12:0/i-12:0) + Coenzyme A; catalysed by 1-Acyl-sn-glycerol-3-phosphate acyltransferase epsilon
4. Cytidine triphosphate + PA(i-12:0/i-12:0) => Pyrophosphate + CDP-DG(i-12:0/i-12:0); catalysed by Phosphatidate cytidylyltransferase 2
5. CDP-DG(i-12:0/i-12:0) + Glycerol 3-phosphate => PGP(i-12:0/i-12:0) + Cytidine monophosphate; catalysed by CDP-diacylglycerol--glycerol-3-phosphate 3-phosphatidyltransferase, mitochondrial

## References
PMID 3027100, PMID 3755721, PMID 3015943, PMID 1721057, PMID 16682971, PMID 16141072